Pathway: Exopolysaccharide biosynthesis - Salmonella enterica subsp. enterica serovar Enteritidis EC20090531
KEGG pathway senq00543
Organism: Salmonella enterica subsp. enterica serovar Enteritidis EC20090531 (Prokaryotes > Bacteria > Enterobacteria > Salmonella)
Projected from a reference pathway through KEGG orthologs, so not all of it need apply to this organism.
Class: Metabolism > Glycan biosynthesis and metabolism

Genes:
  AU40_11880: UDP-glucose lipid carrier transferase [K03606; EC 2.7.8.31]
  AU40_11895: colanic acid biosynthesis glycosyltransferase WcaI [K03208]
  AU40_11915: colanic acid biosynthesis acetyltransferase WcaF [K03818; EC 2.3.1.-]
  AU40_11920: colanic acid biosynthesis glycosyltransferase WcaE [K13683; EC 2.4.-.-]
  AU40_11930: colanic acid biosynthesis glycosyltransferase WcaC [K13684; EC 2.4.-.-]
  AU40_11935: colanic acid biosynthesis acetyltransferase WcaB [K03819; EC 2.3.1.-]
  AU40_23055: serine acetyltransferase [K03819; EC 2.3.1.-]
  AU40_11940: colanic acid biosynthesis glycosyltransferase WcaA [K25875]
  AU40_11865: colanic acid biosynthesis glycosyltransferase WcaL [K16703; EC 2.4.-.-]
  AU40_11870: colanic acid biosynthesis pyruvyl transferase WcaK [K16710]
  AU40_21435: UDP-phosphate N-acetylglucosaminyl 1-phosphate transferase [K02851; EC 2.7.8.33, 2.7.8.35]
  AU40_21490: UDP-N-acetyl-D-mannosaminuronic acid transferase [K02852; EC 2.4.1.180]
  AU40_21480: 4-alpha-L-fucosyltransferase [K12582; EC 2.4.1.325]
  cysE (AU40_20255): serine acetyltransferase [K00640; EC 2.3.1.30]
